Cardiolipin Biosynthesis CL(18:1(9Z)/18:2(9Z,12Z)/20:3(11Z,14Z,17Z)/18:2(9Z,12Z)) (SMP0653282)

Organism: Rattus norvegicus
Category: Metabolite Pathway / Metabolic
Propagated by homology from SMP0214879

Summary:
Cardiolipin (CL) is an important component of the inner mitochondrial membrane where it constitutes about 20% of the total lipid composition. It is essential for the optimal function of numerous enzymes that are involved in mitochondrial energy metabolism (Wikipedia). Cardiolipin biosynthesis occurs mainly in the mitochondria, but there also exists an alternative synthesis route for CDP-diacylglycerol that takes place in the endoplasmic reticulum. This second route may supplement this pathway. All membrane-localized enzymes are coloured dark green in the image. First, dihydroxyacetone phosphate (or glycerone phosphate) from glycolysis is used by the cytosolic enzyme glycerol-3-phosphate dehydrogenase [NAD(+)] to synthesize sn-glycerol 3-phosphate. Second, the mitochondrial outer membrane enzyme glycerol-3-phosphate acyltransferase esterifies an acyl-group to the sn-1 position of sn-glycerol 3-phosphate to form 1-acyl-sn-glycerol 3-phosphate (lysophosphatidic acid or LPA). Third, the enzyme 1-acyl-sn-glycerol-3-phosphate acyltransferase converts LPA into phosphatidic acid (PA or 1,2-diacyl-sn-glycerol 3-phosphate) by esterifying an acyl-group to the sn-2 position of the glycerol backbone. PA is then transferred to the inner mitochondrial membrane to continue cardiolipin synthesis. Fourth, magnesium-dependent phosphatidate cytidylyltransferase catalyzes the conversion of PA into CDP-diacylglycerol. Fifth, CDP-diacylglycerol--glycerol-3-phosphate 3-phosphatidyltransferase synthesizes phosphatidylglycerophosphate (PGP). Sixth, phosphatidylglycerophosphatase and protein-tyrosine phosphatase dephosphorylates PGP to form phosphatidylglycerol (PG). Last, cardiolipin synthase catalyzes the synthesis of cardiolipin by transferring a phosphatidyl group from a second CDP-diacylglycerol to PG. It requires a divalent metal cation cofactor.

References:
PMID 15057822, PMID 22673903, PMID 15489334, PMID 15632090